One subsystem of bin13.mdl (vicru93/Community-scale-metabolic-modelling-in-AD), a genome-scale metabolic model of an organism or community that the file does not name: 6 reactions and 3 genes.
The model file names no subsystems; reactions are grouped by the subsystem or pathway that their identifiers have in BiGG, VMH, KEGG or MetaCyc, so a group may be only a fragment of its pathway.

1. magnesium transport in/out via permease (no H+), EC 1.A.35.-.-
   Mg [cytosol] <-> Mg [extracellular space]
   Genes: bin13.fa_assembly.RAST.CDS.2534_mRNA and bin13.fa_assembly.RAST.CDS.2534

2. Potassium uptake, EC 1.A.1.-.-
   K+ [cytosol] -> K+ [extracellular space]
   Genes: bin13.fa_assembly.RAST.CDS.1247

3. Ammonia transport via diffusion
   NH3 [extracellular space] <-> NH3 [cytosol]

4. nitric oxide transport via diffusion (extracellular to periplasm)
   NO [cytosol] <-> NO [extracellular space]

5. nitrious oxide transport via diffusion (extracellular to periplasm)
   Nitrous oxide [cytosol] <-> Nitrous oxide [extracellular space]

6. thiosulfate transport via diffusion (extracellular to periplasm)
   H2S2O3 [cytosol] <-> H2S2O3 [extracellular space]

Genes: bin13.fa_assembly.RAST.CDS.2534_mRNA, bin13.fa_assembly.RAST.CDS.2534, bin13.fa_assembly.RAST.CDS.1247

Subsystem: Transport, Outer Membrane Porin